Pathway: Protein processing in endoplasmic reticulum - Achromobacter sp. ES-001
KEGG pathway acha04141
Organism: Achromobacter sp. ES-001 (Prokaryotes > Bacteria > Betaproteobacteria > Achromobacter)
Derived from the reference map by orthology, which does not show that the pathway is active here.
Class: Genetic Information Processing > Folding, sorting and degradation

The endoplasmic reticulum (ER) is a subcellular organelle where proteins are folded with the help of lumenal chaperones. Newly synthesized peptides enter the ER via the sec61 pore and are glycosylated. Correctly folded proteins are packaged into transport vesicles that shuttle them to the Golgi complex. Misfolded proteins are retained within the ER lumen in complex with molecular chaperones. Proteins that are terminally misfolded bind to BiP and are directed toward degradation through the proteasome in a process called ER-associated degradation (ERAD). Accumulation of misfolded proteins in the ER causes ER stress and activates a signaling pathway called the unfolded protein response (UPR). In certain severe situations, however, the protective mechanisms activated by the UPR are not sufficient to restore normal ER function and cells die by apoptosis.

[Genes]
- htpG (KYT87_26115): (GenBank) molecular chaperone HtpG [K04079]
- KYT87_12260: Hsp20/alpha crystallin family protein [K13993]
